One subsystem of AGORA2 Staphylococcus aureus subsp aureus IS 122, a genome-scale metabolic model of Staphylococcus aureus subsp aureus IS 122, version 2.01: 8 reactions and 9 genes.

reaction | equation | compartment | EC | gene rule | PMID
L-alanine dehydrogenase | L-alanine + H2O + NAD+ -> H+ + NADH + Ammonium + Pyruvate | cytosol | 1.4.1.1 | 904783.3.770.peg or 904783.3.1039.peg | -
Alanine Racemase | L-alanine <-> D-alanine | cytosol | 5.1.1.1 | 904783.3.1876.peg | -
D-alanine--D-alanine ligase (EC 6.3.2.4) | 2 D-alanine + ATP -> ADP + D-Alanyl-D-alanine + H+ + phosphate | cytosol | 6.3.2.4 | - | -
Argininosuccinate Lyase | N(omega)-(L-Arginino)succinate <-> L-arginine + Fumarate | cytosol | 4.3.2.1 | 904783.3.1934_25.peg or 904783.3.2397_26.peg | -
Argininosuccinate Synthase | L-aspartate + ATP + L-citrulline -> AMP + N(omega)-(L-Arginino)succinate + H+ + Diphosphate | cytosol | 6.3.4.5 | 904783.3.2398_23.peg | -
Asparagine Synthase (Glutamine-Hydrolysing) | L-aspartate + ATP + L-glutamine + H2O -> AMP + L-asparagine + L-glutamate + H+ + Diphosphate | cytosol | 6.3.5.4 | - | -
L-Asparagine Amidohydrolase / Cyanoamino Acid Metabolism / Nitrogen Metabolism Ec:3.5.1.1 Ec:3.5.1.38 | L-asparagine + H2O -> L-aspartate + Ammonium | cytosol | 3.5.1.38 | 904783.3.1292_15.peg | -
Aspartate Transaminase | 2-Oxoglutarate + L-aspartate <-> L-glutamate + Oxaloacetate | cytosol | 2.6.1.1 | 904783.3.2517.peg or 904783.3.609.peg | -

Genes: 904783.3.770.peg, 904783.3.1039.peg, 904783.3.1876.peg, 904783.3.1934_25.peg, 904783.3.2397_26.peg, 904783.3.2398_23.peg, 904783.3.2517.peg, 904783.3.609.peg, 904783.3.1292_15.peg

Subsystem: Alanine and aspartate metabolism